One subsystem of SRR9205933.asm1 (Gibbons-Lab/2021_microbiome_course_data), a genome-scale metabolic model of an organism or community that the file does not name: 3 reactions and 3 genes.
The model file names no subsystems; reactions are grouped by the subsystem or pathway that their identifiers have in BiGG, VMH, KEGG or MetaCyc, so a group may be only a fragment of its pathway.

1. Benzoate CoA ligase, EC 6.2.1.25
   ATP + Benzoate + CoA + 4 H+ → AMP + Benzoyl-CoA + Diphosphate  (cytosol)
   Genes: k141_5_96
   Rhea 10132, 10133; KEGG R01422; MetaNetX MNXR96223

2. Benzoylsuccinyl-CoA thiolase
   CoA + 4 H+ + O-Succinylbenzoyl-CoA ⇌ Benzoyl-CoA + Succinyl-CoA  (cytosol)
   MetaNetX MNXR96324

3. 2-[hydroxy(phenyl)methyl]-succinyl-CoA dehydrogenase
   (Hydroxymethylphenyl)succinyl-CoA + NAD+ ⇌ H+ + NADH + O-Succinylbenzoyl-CoA  (cytosol)
   Genes: k141_16_24 and k141_66_66
   MetaNetX MNXR100668

Genes: k141_5_96, k141_16_24, k141_66_66

Subsystem: Aromatic Compound degradation